One subsystem of Lactobacillus rhamnosus strain AMC143 (Tjmoutinho/Lactobacillus), a genome-scale metabolic model of Lacticaseibacillus rhamnosus: 3 reactions and 3 genes.
The model file names no subsystems; reactions are grouped by the subsystem or pathway that their identifiers have in BiGG, VMH, KEGG or MetaCyc, so a group may be only a fragment of its pathway.

1. glutamate racemase, EC 5.1.1.3
   L-Glutamate <-> D-Glutamate  (cytosol)
   Genes: 47715_._245_._peg_._1445 or 47715_._245_._peg_._186

2. UDP-N-acetylmuramoyl-L-alanine:D-glutamate ligase(ADP-forming), EC 6.3.2.9
   ATP + D-Glutamate + UDP-N-acetylmuramoyl-L-alanine -> ADP + Phosphate + H+ + UDP-N-acetylmuramoyl-L-alanyl-D-glutamate  (cytosol)
   Genes: 47715_._245_._peg_._1255

3. UDP-N-acetylmuramate:L-alanine ligase (ADP-forming), EC 6.3.2.8
   ATP + L-Alanine + UDP-MurNAc -> ADP + Phosphate + H+ + UDP-N-acetylmuramoyl-L-alanine  (cytosol)

Subsystem: D-Glutamine and D-glutamate metabolism